One subsystem of SRR9222442.asm1 (Gibbons-Lab/2021_microbiome_course_data), a genome-scale metabolic model of an organism or community that the file does not name: 7 reactions and 10 genes.
The model file names no subsystems; reactions are grouped by the subsystem or pathway that their identifiers have in BiGG, VMH, KEGG or MetaCyc, so a group may be only a fragment of its pathway.

1. Aminoacetone:oxygen oxidoreductase(deaminating)(flavin-containing), EC 1.4.3.21, 1.4.3.4, 1.4.3.6
   Aminoacetone + H2O + O2 → Hydrogen peroxide + Methylglyoxal + Ammonium  (cytosol)

2. Aldose reductase (methylglyoxal), EC 1.1.1.-
   H+ + Methylglyoxal + NADPH → Acetol cytosol + NADP+  (cytosol)
   Genes: k141_299_37 or k141_414_77 or k141_681_319 or k141_794_142

3. D-Lactaldehyde:NAD+ 1-oxidoreductase, EC 1.1.1.78, 1.1.1.79
   H+ + Methylglyoxal + NADH → D-Lactaldehyde + NAD+  (cytosol)
   Genes: k141_1099_38 or k141_414_77

4. Lacaldehyde reductase (R-propane-1,2-diol forming), EC 1.1.1.77
   H+ + D-Lactaldehyde + NADH ⇌ (R)-Propane-1,2-diol + NAD+  (cytosol)
   Genes: k141_1016_65 or k141_414_77

5. Lactoylglutathione lyase, EC 4.4.1.5
   Reduced glutathione + Methylglyoxal → (R)-S-Lactoylglutathione  (cytosol)
   Genes: k141_645_334 or k141_645_367

6. Hydroxyacylglutathione hydrolase, EC 3.1.2.6
   H2O + (R)-S-Lactoylglutathione → Reduced glutathione + H+ + D-Lactate  (cytosol)
   Genes: k141_110_43

7. Methylglyoxal synthase, EC 4.2.3.3
   Dihydroxyacetone phosphate → Methylglyoxal + Phosphate  (cytosol)
   Genes: k141_681_331 (can also be spontaneous)

Genes: k141_299_37, k141_414_77, k141_681_319, k141_794_142, k141_110_43, k141_1099_38, k141_1016_65, k141_645_334, k141_645_367, k141_681_331

Subsystem: Methylglyoxal Metabolism